Pyruvate metabolism in Gardnerella vaginalis
Subsystem of 2702.191 (emmamglass/PATHGENN), a genome-scale metabolic model of Gardnerella vaginalis. It holds 4 reactions and 4 genes.
The model file names no subsystems; reactions are grouped by the subsystem or pathway that their identifiers have in BiGG, VMH, KEGG or MetaCyc, so a group may be only a fragment of its pathway.
Identifiers like hde:HDEF_2129 are KEGG genes, often of other species, which seem to stand in for this genome's matching genes.

1. Glyoxalase Ii (rxn33079_c), EC 3.1.2.6
   (R)-S-Lactoylglutathione + H2O <=> D-Lactate + GSH + H+  (cytosol)
   Genes: hde:HDEF_2129

2. NTP:pyruvate O2-phosphotransferase (rxn01667_c), EC 2.7.1.40
   NTP + Pyruvate <=> NDP + Phosphoenolpyruvate + H+  (cytosol)
   Genes: gvg:HMPREF0421_20976

3. Phosphoenolpyruvate Carboxylase (rxn32421_c), EC 4.1.1.31
   H2O + CO2 + Phosphoenolpyruvate <=> Oxaloacetate + Phosphate + H+  (cytosol)
   Genes: gvh:HMPREF9231_0029

4. Pyruvate Formate Lyase (rxn34258_c), EC 2.3.1.54
   CoA + Pyruvate <=> Acetyl-CoA + Formate  (cytosol)
   Genes: gvg:HMPREF0421_20633

Genes: hde:HDEF_2129, gvh:HMPREF9231_0029, gvg:HMPREF0421_20976, gvg:HMPREF0421_20633